AGORA2 Escherichia coli P0304777 1: Fructose and mannose metabolism
Organism: Escherichia coli P0304777 1
19 reactions and 22 genes.

1. D-Fructose 1-Phosphate D-Glyceraldehyde-3-Phosphate-Lyase, EC 4.1.2.13
   D-Fructose 1-phosphate <=> Dihydroxyacetone phosphate + D-Glyceraldehyde  (cytosol)
   Genes: ECP03047771_RS16330

2. L-fuculose 1-phosphate aldolase, EC 4.1.2.17
   L-Fuculose 1-phosphate <=> Dihydroxyacetone phosphate + (S)-lactaldehyde  (cytosol)
   Genes: ECP03047771_RS15505

3. Rhamnulose-1-phosphate aldolase, EC 4.1.2.19
   L-Rhamnulose 1-phosphate <=> Dihydroxyacetone phosphate + (S)-lactaldehyde  (cytosol)
   Genes: ECP03047771_RS21820

4. L-fucose isomerase, EC 5.3.1.25
   L-fucose <=> L-fuculose  (cytosol)
   Genes: ECP03047771_RS15515

5. L-fuculokinase, EC 2.7.1.51
   ATP + L-fuculose => ADP + L-Fuculose 1-phosphate + H+  (cytosol)
   Genes: ECP03047771_RS15520

6. Hexokinase (D-Mannose:ATP), EC 2.7.1.1, 2.7.1.7
   ATP + D-Mannose => ADP + H+ + D-Mannose 6-phosphate  (cytosol)

7. Mannose-6-Phosphate Isomerase, EC 5.3.1.8
   D-Mannose 6-phosphate <=> D-Fructose 6-phosphate  (cytosol)
   Genes: ECP03047771_RS11425 or ECP03047771_RS11545 or ECP03047771_RS09020

8. mannitol-1-phosphate 5-dehydrogenase, EC 1.1.1.17
   D-Mannitol 1-phosphate + NAD+ <=> D-Fructose 6-phosphate + H+ + NADH  (cytosol)
   Genes: ECP03047771_RS20005

9. sorbitol-6-phosphate dehydrogenase, EC 1.1.1.140
   NAD+ + D-Sorbitol 6-phosphate <=> D-Fructose 6-phosphate + H+ + NADH  (cytosol)
   Genes: ECP03047771_RS22545 or ECP03047771_RS14970

10. Phosphomannomutase, EC 5.4.2.8
   D-Mannose 1-phosphate <=> D-Mannose 6-phosphate  (cytosol)
   Genes: ECP03047771_RS11540 or ECP03047771_RS11420

11. Mannose-1-Phosphate Guanylyltransferase (GDP), EC 2.7.7.22
   GDP + H+ + D-Mannose 1-phosphate => GDP-alpha-D-mannose(2-) + phosphate  (cytosol)
   Genes: ECP03047771_RS11425 or ECP03047771_RS11545

12. GDP-D-Mannose Dehydratase, EC 4.2.1.47
   GDP-alpha-D-mannose(2-) => GDP-4-dehydro-6-deoxy-alpha-D-mannose(2-) + H2O  (cytosol)
   Genes: ECP03047771_RS11565 or ECP03047771_RS11490

13. GDP-L-Fucose Synthase, EC 1.1.1.271
   GDP-4-dehydro-6-deoxy-alpha-D-mannose(2-) + H+ + NADPH => GDP-L-fucose(2-) + NADP+  (cytosol)
   Genes: ECP03047771_RS11485 or ECP03047771_RS11560

14. Alpha-galactosidase (EC 3.2.1.22)
   H2O + mannotriose (beta-1,4) <=> D-Galactose + Melibiose  (cytosol)
   Genes: ECP03047771_RS23060

15. L-rhamnose isomerase, EC 5.3.1.14
   L-Rhamnose <=> L-Rhamnulose  (cytosol)
   Genes: ECP03047771_RS21825

16. rhamnulokinase, EC 2.7.1.5
   ATP + L-Rhamnulose => ADP + H+ + L-Rhamnulose 1-phosphate  (cytosol)
   Genes: ECP03047771_RS21830

17. L-sorbose 1-phosphate reductase, EC 1.1.1.-
   NADPH + L-Sorbose 1-phosphate <=> NADP+ + D-Sorbitol 6-phosphate  (cytosol)
   Genes: ECP03047771_RS22520

18. xylose isomerase, EC 5.3.1.5
   D-glucose <=> D-Fructose  (cytosol)
   Genes: ECP03047771_RS19805

19. Hexokinase (D-Fructose:ATP), EC 2.7.1.1, 2.7.1.4
   ATP + D-Fructose => ADP + D-Fructose 6-phosphate + H+  (cytosol)